One subsystem of Ecoli_WT_Glc_fromJson (lasillje/MSC-Thermo), a genome-scale metabolic model of an organism or community that the file does not name: 7 reactions.
The model file names no subsystems; reactions are grouped by the subsystem or pathway that their identifiers have in BiGG, VMH, KEGG or MetaCyc, so a group may be only a fragment of its pathway.

1. DHNPA2
   Dihydroneopterin ⇌ 6-hydroxymethyl dihydropterin + Glycolaldehyde  (cytosol)

2. Glycolaldehyde dehydrogenase, EC 1.2.1.21
   Glycolaldehyde + H2O + NAD+ ⇌ Glycolate C2H3O3 + NADH + 2 H+  (cytosol)

3. Formyltetrahydrofolate deformylase, EC 3.5.1.10
   10-Formyltetrahydrofolate + H2O ⇌ Formate + 5,6,7,8-Tetrahydrofolate + H+  (cytosol)

4. Glycine Cleavage System, EC 1.4.4.2, 1.8.1.4, 2.1.2.10
   Glycine + NAD+ + 5,6,7,8-Tetrahydrofolate + H2O ⇌ co2tot + 5,10-Methylenetetrahydrofolate + NADH + Ammonia + 1.10794 H+  (cytosol)

5. Methylenetetrahydrofolate dehydrogenase (NADP), EC 1.5.1.5
   5,10-Methylenetetrahydrofolate + NADP+ ⇌ 5,10-Methenyltetrahydrofolate + NADPH + 0.893088 H+  (cytosol)

6. Methenyltetrahydrofolate cyclohydrolase, EC 1.5.1.15, 3.5.4.9
   H2O + 5,10-Methenyltetrahydrofolate ⇌ 10-Formyltetrahydrofolate + 0.106912 H+  (cytosol)

7. 5,10-methylenetetrahydrofolate reductase (NADH), EC 1.5.1.20
   5,10-Methylenetetrahydrofolate + NADH + H+ ⇌ 5-Methyltetrahydrofolate + NAD+  (cytosol)

Subsystem: Folate Metabolism